A KEGG organism pathway
Organism: Mycolicibacillus koreensis (Prokaryotes > Bacteria > Actinomycetota > Mycolicibacillus) (part 1 of 2)
Genes are placed on KEGG's reference pathway by orthology. The organism may not use every step.

[Reaction sequence 1]
1) beta-D-Glucose 6-phosphate <=> D-Glucono-1,5-lactone 6-phosphate. beta-D-Glucose 6-phosphate + NADP+ <=> D-Glucono-1,5-lactone 6-phosphate + NADPH + H+ (R02736, EC 1.1.1.363, 1.1.1.49). Catalysed by glucose-6-phosphate 1-dehydrogenase: MKOR_00060, zwf2 (MKOR_10400), MKOR_41100. Alternatively: beta-D-Glucose 6-phosphate + NAD+ <=> D-Glucono-1,5-lactone 6-phosphate + NADH + H+ (R10907, EC 1.1.1.363). Catalysed by glucose-6-phosphate 1-dehydrogenase: MKOR_00060, zwf2, MKOR_41100.
2) D-Glucono-1,5-lactone 6-phosphate <=> 6-Phospho-D-gluconate. D-Glucono-1,5-lactone 6-phosphate + H2O <=> 6-Phospho-D-gluconate (R02035, EC 3.1.1.31). Catalysed by 6-phosphogluconolactonase: pgl (MKOR_10420).
3) 6-Phospho-D-gluconate <=> D-Ribulose 5-phosphate. 6-Phospho-D-gluconate + NADP+ <=> D-Ribulose 5-phosphate + CO2 + NADPH + H+ (R01528, EC 1.1.1.44). Catalysed by 6-phosphogluconate dehydrogenase: MKOR_00050, gnd2 (MKOR_00400), gnd (MKOR_08040), MKOR_41090. Alternatively: 6-Phospho-D-gluconate + NAD+ <=> D-Ribulose 5-phosphate + CO2 + NADH + H+ (R10221, EC 1.1.1.343). Catalysed by 6-phosphogluconate dehydrogenase: MKOR_00050, gnd2, gnd, MKOR_41090.
4) D-Ribulose 5-phosphate <=> D-Xylulose 5-phosphate (R01529, EC 5.1.3.1). Catalysed by ribulose-phosphate 3-epimerase: rpe (MKOR_10620).
5) From the product of step 3: D-Ribulose 5-phosphate <=> D-Ribose 5-phosphate. D-Ribose 5-phosphate <=> D-Ribulose 5-phosphate (R01056, EC 5.3.1.6). Catalysed by ribose 5-phosphate isomerase B: rpiB (MKOR_03040).
6) D-Ribose 5-phosphate + D-Xylulose 5-phosphate <=> Sedoheptulose 7-phosphate + D-Glyceraldehyde 3-phosphate. Sedoheptulose 7-phosphate + D-Glyceraldehyde 3-phosphate <=> D-Ribose 5-phosphate + D-Xylulose 5-phosphate (R01641, EC 2.2.1.1). Catalysed by transketolase: tkt (MKOR_10380).
7) Sedoheptulose 7-phosphate + D-Glyceraldehyde 3-phosphate <=> D-Erythrose 4-phosphate + D-Fructose 6-phosphate (R08575, EC 2.2.1.2). Catalysed by transaldolase: tal (MKOR_10390).
8) D-Erythrose 4-phosphate + D-Xylulose 5-phosphate <=> D-Fructose 6-phosphate + D-Glyceraldehyde 3-phosphate. D-Fructose 6-phosphate + D-Glyceraldehyde 3-phosphate <=> D-Erythrose 4-phosphate + D-Xylulose 5-phosphate (R01067, EC 2.2.1.1). Catalysed by transketolase: tkt.
9) D-Fructose 6-phosphate <=> alpha-D-Glucose 6-phosphate. alpha-D-Glucose 6-phosphate <=> D-Fructose 6-phosphate (R13199, EC 5.3.1.9). Catalysed by glucose-6-phosphate isomerase: pgi (MKOR_38910).
10) alpha-D-Glucose 6-phosphate <=> beta-D-Glucose 6-phosphate (R02739, EC 5.3.1.9). Catalysed by glucose-6-phosphate isomerase: pgi.

[Reaction sequence 2]
1) L-Aspartate <=> 4-Phospho-L-aspartate. ATP + L-Aspartate <=> ADP + 4-Phospho-L-aspartate (R00480, EC 2.7.2.4). Catalysed by aspartate kinase: ask (MKOR_31960).
2) 4-Phospho-L-aspartate <=> L-Aspartate 4-semialdehyde. L-Aspartate 4-semialdehyde + Orthophosphate + NADP+ <=> 4-Phospho-L-aspartate + NADPH + H+ (R02291, EC 1.2.1.11). Catalysed by aspartate-semialdehyde dehydrogenase: asd (MKOR_31950).
3) L-Aspartate 4-semialdehyde <=> L-2,4-Diaminobutanoate. L-Glutamate + L-Aspartate 4-semialdehyde <=> 2-Oxoglutarate + L-2,4-Diaminobutanoate (R06977, EC 2.6.1.76). Catalysed by diaminobutyrate-2-oxoglutarate transaminase: MKOR_08600, ectB (MKOR_19760).
4) L-2,4-Diaminobutanoate <=> N(gamma)-Acetyldiaminobutyrate. L-2,4-Diaminobutanoate + Acetyl-CoA <=> N(gamma)-Acetyldiaminobutyrate + CoA (R06978, EC 2.3.1.178). Catalysed by L-2,4-diaminobutyric acid acetyltransferase: ectA (MKOR_19770).
5) N(gamma)-Acetyldiaminobutyrate <=> Ectoine. N(gamma)-Acetyldiaminobutyrate <=> H2O + Ectoine (R06979, EC 4.2.1.108). Catalysed by L-ectoine synthase: ectC (MKOR_19750).

[Reaction sequence 3]
1) Sulfate <=> Adenylyl sulfate. ATP + Sulfate <=> Diphosphate + Adenylyl sulfate (R00529, EC 2.7.7.4). Catalysed by bifunctional enzyme CysN/CysC: cysNC (MKOR_01300); sulfate adenylyltransferase subunit 2: cysD (MKOR_01290).
2) Adenylyl sulfate <=> 3'-Phosphoadenylyl sulfate. ATP + Adenylyl sulfate <=> ADP + 3'-Phosphoadenylyl sulfate (R00509, EC 2.7.1.25). Catalysed by bifunctional enzyme CysN/CysC: cysNC.
3) 3'-Phosphoadenylyl sulfate <=> Sulfite. Thioredoxin + 3'-Phosphoadenylyl sulfate <=> Thioredoxin disulfide + Sulfite + Adenosine 3',5'-bisphosphate (R02021, EC 1.8.4.8). Catalysed by phosphoadenosine phosphosulfate reductase: cysH (MKOR_03650).
4) Sulfite <=> Hydrogen sulfide. Hydrogen sulfide + 3 NADP+ + 3 H2O <=> Sulfite + 3 NADPH + 3 H+ (R00858, EC 1.8.1.2). Catalysed by sulfite reductase (NADPH) flavoprotein alpha-component: MKOR_04120. Alternatively: Hydrogen sulfide + 6 Oxidized ferredoxin + 3 H2O <=> Sulfite + 6 Reduced ferredoxin + 6 H+ (R00859, EC 1.8.7.1). Catalysed by sulfite reductase (ferredoxin): MKOR_03660.

[Reaction sequence 4 (genes listed for only part of it)]
1) Oxaloacetate + Propanoyl-CoA <=> 2-Methylcitrate. 2-Methylcitrate + CoA <=> Propanoyl-CoA + Oxaloacetate + H2O (R00931, EC 2.3.3.5). Catalysed by 2-methylcitrate synthase: MKOR_40650.
2) 2-Methylcitrate <=> 2-Methyl-trans-aconitate. Reaction R11263. No gene is listed for this step.
3) 2-Methyl-trans-aconitate <=> (Z)-But-2-ene-1,2,3-tricarboxylate. Reaction R11264. No gene is listed for this step.
Alternative to steps 2-3: 2-Methylcitrate <=> (Z)-But-2-ene-1,2,3-tricarboxylate. 2-Methylcitrate <=> (Z)-But-2-ene-1,2,3-tricarboxylate + H2O (R04424, EC 4.2.1.79). Catalysed by 2-methylcitrate dehydratase: MKOR_40630.
4) (Z)-But-2-ene-1,2,3-tricarboxylate <=> (2S,3R)-3-Hydroxybutane-1,2,3-tricarboxylate. (2S,3R)-3-Hydroxybutane-1,2,3-tricarboxylate <=> (Z)-But-2-ene-1,2,3-tricarboxylate + H2O (R04425, EC 4.2.1.99). Catalysed by aconitate hydratase A / 2-methylisocitrate dehydratase: MKOR_10160, MKOR_18670.
5) (2S,3R)-3-Hydroxybutane-1,2,3-tricarboxylate <=> Succinate. (2S,3R)-3-Hydroxybutane-1,2,3-tricarboxylate <=> Pyruvate + Succinate (R00409, EC 4.1.3.30). Catalysed by isocitrate/methylisocitrate lyase: aceA_1 (MKOR_07500), aceA_2 (MKOR_25520); methylisocitrate lyase: prpB (MKOR_40640).
6) Succinate <=> Fumarate. Quinone + Succinate <=> Hydroquinone + Fumarate (R02164, EC 1.3.5.1). Catalysed by succinate dehydrogenase flavoprotein subunit: MKOR_21120, MKOR_28360; succinate dehydrogenase iron-sulfur subunit: sdhB (MKOR_21130), MKOR_28370; succinate dehydrogenase cytochrome b subunit: MKOR_21100; succinate dehydrogenase membrane anchor subunit: sdhD (MKOR_21110).
7) Fumarate <=> (S)-Malate. (S)-Malate <=> Fumarate + H2O (R01082, EC 4.2.1.2). Catalysed by fumarate hydratase, class II: fumC (MKOR_40370).
8) (S)-Malate <=> Oxaloacetate. (S)-Malate + Quinone <=> Oxaloacetate + Hydroquinone (R00361, EC 1.1.5.4). Catalysed by malate dehydrogenase (quinone): mqo (MKOR_16310).

[Reaction sequence 5]
1) Nitrate <=> Nitrite. Nitrite + Acceptor + H2O <=> Nitrate + Reduced acceptor (R00798, EC 1.7.99.-). Catalysed by nitrate reductase / nitrite oxidoreductase, alpha subunit: narG (MKOR_00010), MKOR_18840, MKOR_41000; nitrate reductase / nitrite oxidoreductase, beta subunit: MKOR_00030, narH_1 (MKOR_18850), narH_2 (MKOR_41030); nitrate reductase gamma subunit: MKOR_18870, MKOR_41050. Alternatively: Nitrate + Hydroquinone <=> Nitrite + Quinone + H2O (R09497, EC 1.7.5.1). Catalysed by nitrate reductase / nitrite oxidoreductase, alpha subunit: narG, MKOR_18840, MKOR_41000; nitrate reductase / nitrite oxidoreductase, beta subunit: MKOR_00030, narH_1, narH_2; nitrate reductase gamma subunit: MKOR_18870, MKOR_41050.
2) Nitrite <=> Ammonia. Ammonia + 3 NAD+ + 2 H2O <=> Nitrite + 3 NADH + 3 H+ (R00787, EC 1.7.1.15). Catalysed by nitrite reductase (NADH) large subunit: nirB (MKOR_25690); nitrite reductase (NADH) small subunit: nirD (MKOR_25680).

[Reaction sequence 6]
1) Acetyl-CoA <=> Acetyl phosphate. Acetyl-CoA + Orthophosphate <=> CoA + Acetyl phosphate (R00230, EC 2.3.1.8). Catalysed by phosphate acetyltransferase: pta (MKOR_26770).
2) Acetyl phosphate <=> Acetate. ATP + Acetate <=> ADP + Acetyl phosphate (R00315, EC 2.7.2.1). Catalysed by acetate kinase: ackA (MKOR_26760).

[Reaction sequence 7 (genes listed for only part of it)]
1) CO2 + D-Ribulose 1,5-bisphosphate <=> 3-Phospho-D-glycerate. Reaction R00024. No gene is listed for this step.
2) 3-Phospho-D-glycerate <=> 3-Phospho-D-glyceroyl phosphate. ATP + 3-Phospho-D-glycerate <=> ADP + 3-Phospho-D-glyceroyl phosphate (R01512, EC 2.7.2.3). Catalysed by phosphoglycerate kinase: pgk (MKOR_10470).
3) 3-Phospho-D-glyceroyl phosphate <=> D-Glyceraldehyde 3-phosphate. D-Glyceraldehyde 3-phosphate + Orthophosphate + NAD+ <=> 3-Phospho-D-glyceroyl phosphate + NADH + H+ (R01061, EC 1.2.1.12). Catalysed by glyceraldehyde 3-phosphate dehydrogenase (phosphorylating): MKOR_10480.
4) D-Glyceraldehyde 3-phosphate <=> Glycerone phosphate (R01015, EC 5.3.1.1). Catalysed by triosephosphate isomerase (TIM): tpiA (MKOR_10460).
5) D-Glyceraldehyde 3-phosphate + Glycerone phosphate <=> D-Fructose 1,6-bisphosphate. D-Fructose 1,6-bisphosphate <=> Glycerone phosphate + D-Glyceraldehyde 3-phosphate (R01068, EC 4.1.2.13). Catalysed by fructose-bisphosphate aldolase, class II: fba (MKOR_27140).
6) D-Fructose 1,6-bisphosphate <=> D-Fructose 6-phosphate. D-Fructose 1,6-bisphosphate + H2O <=> D-Fructose 6-phosphate + Orthophosphate (R00762, EC 3.1.3.11). Catalysed by fructose-1,6-bisphosphatase II: glpX (MKOR_40380); fructose-bisphosphatase: MKOR_19700.
7) D-Fructose 6-phosphate + D-Glyceraldehyde 3-phosphate <=> D-Erythrose 4-phosphate + D-Xylulose 5-phosphate. Reaction R01067 (tkt), as in step 8 of reaction sequence 1.
8) D-Erythrose 4-phosphate + Glycerone phosphate <=> Sedoheptulose 1,7-bisphosphate. Sedoheptulose 1,7-bisphosphate <=> Glycerone phosphate + D-Erythrose 4-phosphate (R01829, EC 4.1.2.13). Catalysed by fructose-bisphosphate aldolase, class II: fba.
9) From the product of step 7: D-Erythrose 4-phosphate + D-Fructose 6-phosphate <=> Sedoheptulose 7-phosphate + D-Glyceraldehyde 3-phosphate. Reaction R08575 (tal), as in step 7 of reaction sequence 1.
10) From the product of step 8: Sedoheptulose 1,7-bisphosphate <=> Sedoheptulose 7-phosphate. Reaction R01845. No gene is listed for this step.
11) Sedoheptulose 7-phosphate + D-Glyceraldehyde 3-phosphate <=> D-Ribose 5-phosphate + D-Xylulose 5-phosphate. Reaction R01641 (tkt), as in step 6 of reaction sequence 1.
12) D-Ribose 5-phosphate <=> D-Ribulose 5-phosphate. Reaction R01056 (rpiB), as in step 5 of reaction sequence 1.
13) From the product of step 11: D-Xylulose 5-phosphate <=> D-Ribulose 5-phosphate. Reaction R01529 (rpe), as in step 4 of reaction sequence 1.
14) D-Ribulose 5-phosphate <=> D-Ribulose 1,5-bisphosphate. Reaction R01523. No gene is listed for this step.

[Reaction sequence 8 (genes listed for only part of it)]
1) Acetyl-CoA <=> Pyruvate. 2 Reduced ferredoxin + Acetyl-CoA + CO2 + 2 H+ <=> 2 Oxidized ferredoxin + Pyruvate + CoA (R01196, EC 1.2.7.11). Catalysed by 2-oxoglutarate/2-oxoacid ferredoxin oxidoreductase subunit alpha: MKOR_03130; 2-oxoglutarate/2-oxoacid ferredoxin oxidoreductase subunit beta: korB (MKOR_03140).
2) Pyruvate <=> Phosphoenolpyruvate. Reaction R00199 or R00206. No gene is listed for this step.
3) Phosphoenolpyruvate <=> Oxaloacetate. Orthophosphate + Oxaloacetate <=> H2O + Phosphoenolpyruvate + CO2 (R00345, EC 4.1.1.31). Catalysed by phosphoenolpyruvate carboxylase: ppc (MKOR_10440).
Alternative to steps 2-3: Pyruvate <=> Oxaloacetate. ATP + Pyruvate + HCO3- <=> ADP + Orthophosphate + Oxaloacetate (R00344, EC 6.4.1.1). Catalysed by pyruvate carboxylase: pca (MKOR_17260).
4) Oxaloacetate <=> (S)-Malate. Reaction R00342. No gene is listed for this step.
5) (S)-Malate <=> Fumarate. Reaction R01082 (fumC), as in step 7 of reaction sequence 4.
6) Fumarate <=> Succinate. Reaction R02164 (MKOR_21120, MKOR_28360, sdhB, MKOR_28370, MKOR_21100, sdhD), as in step 6 of reaction sequence 4.
7) Succinate <=> Succinyl-CoA. ATP + Succinate + CoA <=> ADP + Orthophosphate + Succinyl-CoA (R00405, EC 6.2.1.5). Catalysed by succinyl-CoA synthetase alpha subunit: sucD (MKOR_39000); succinyl-CoA synthetase beta subunit: sucC (MKOR_38990).
8) Succinyl-CoA <=> 2-Oxoglutarate. 2 Reduced ferredoxin + Succinyl-CoA + CO2 + 2 H+ <=> 2 Oxidized ferredoxin + 2-Oxoglutarate + CoA (R01197, EC 1.2.7.11, 1.2.7.3). Catalysed by 2-oxoglutarate/2-oxoacid ferredoxin oxidoreductase subunit alpha: MKOR_03130; 2-oxoglutarate/2-oxoacid ferredoxin oxidoreductase subunit beta: korB.
9) 2-Oxoglutarate <=> Isocitrate. Isocitrate + NADP+ <=> 2-Oxoglutarate + CO2 + NADPH + H+ (R00267, EC 1.1.1.42). Catalysed by isocitrate dehydrogenase: icd (MKOR_21270), icd2 (MKOR_21280).
10) Isocitrate <=> cis-Aconitate. Isocitrate <=> cis-Aconitate + H2O (R01900, EC 4.2.1.3). Catalysed by aconitate hydratase A / 2-methylisocitrate dehydratase: MKOR_10160, MKOR_18670.
11) cis-Aconitate <=> Citrate. Citrate <=> cis-Aconitate + H2O (R01325, EC 4.2.1.3). Catalysed by aconitate hydratase A / 2-methylisocitrate dehydratase: MKOR_10160, MKOR_18670.
12) Citrate <=> (3S)-Citryl-CoA. Reaction R01322. No gene is listed for this step.
13) (3S)-Citryl-CoA <=> Oxaloacetate + Acetyl-CoA. Reaction R00354. No gene is listed for this step.

[Reaction sequence 9]
1) 5-Amino-6-(1-D-ribitylamino)uracil <=> 5-Amino-5-(4-hydroxybenzyl)-6-(D-ribitylimino)-5,6-dihydrouracil. 5-Amino-6-(1-D-ribitylamino)uracil + L-Tyrosine + S-Adenosyl-L-methionine <=> 5-Amino-5-(4-hydroxybenzyl)-6-(D-ribitylimino)-5,6-dihydrouracil + Iminoglycine + L-Methionine + 5'-Deoxyadenosine (R12161, EC 2.5.1.147). Catalysed by FO synthase: fbiC (MKOR_00500).
2) 5-Amino-5-(4-hydroxybenzyl)-6-(D-ribitylimino)-5,6-dihydrouracil <=> 7,8-Didemethyl-8-hydroxy-5-deazariboflavin. 5-Amino-5-(4-hydroxybenzyl)-6-(D-ribitylimino)-5,6-dihydrouracil + S-Adenosyl-L-methionine <=> 7,8-Didemethyl-8-hydroxy-5-deazariboflavin + Ammonia + L-Methionine + 5'-Deoxyadenosine (R12162, EC 4.3.1.32). Catalysed by FO synthase: fbiC.
3) New starting compound: (2S)-2-Phospholactate <=> (2S)-Lactyl-2-diphospho-5'-guanosine. (2S)-2-Phospholactate + GTP <=> (2S)-Lactyl-2-diphospho-5'-guanosine + Diphosphate (R09397, EC 2.7.7.68). Catalysed by 2-phospho-L-lactate/phosphoenolpyruvate guanylyltransferase: cofC (MKOR_17450).
4) (2S)-Lactyl-2-diphospho-5'-guanosine + 7,8-Didemethyl-8-hydroxy-5-deazariboflavin <=> Coenzyme F420-0. 7,8-Didemethyl-8-hydroxy-5-deazariboflavin + (2S)-Lactyl-2-diphospho-5'-guanosine <=> Coenzyme F420-0 + GMP (R09398, EC 2.7.8.28). Catalysed by LPPG:FO 2-phospho-L-lactate transferase: cofD (MKOR_20210).
5) Coenzyme F420-0 <=> Coenzyme F420-1. Coenzyme F420-0 + GTP + L-Glutamate <=> Coenzyme F420-1 + GDP + Orthophosphate (R09399, EC 6.3.2.31). Catalysed by dehydro coenzyme F420 reductase / coenzyme F420-0:L-glutamate ligase / coenzyme F420-1:gamma-L-glutamate ligase: fbiB (MKOR_20220).
6) Coenzyme F420-1 <=> Coenzyme F420. Coenzyme F420-1 + GTP + L-Glutamate <=> Coenzyme F420 + GDP + Orthophosphate (R09400, EC 6.3.2.34). Catalysed by dehydro coenzyme F420 reductase / coenzyme F420-0:L-glutamate ligase / coenzyme F420-1:gamma-L-glutamate ligase: fbiB.

[Reaction sequence 10 (genes listed for only part of it)]
1) trans-Cinnamate <=> cis-3-(3-Carboxyethenyl)-3,5-cyclohexadiene-1,2-diol. trans-Cinnamate + Oxygen + NADH + H+ <=> cis-3-(3-Carboxyethenyl)-3,5-cyclohexadiene-1,2-diol + NAD+ (R06783, EC 1.14.12.19). Catalysed by 3-phenylpropionate/trans-cinnamate dioxygenase ferredoxin reductase component: MKOR_05840, MKOR_07880, MKOR_28250.
2) cis-3-(3-Carboxyethenyl)-3,5-cyclohexadiene-1,2-diol <=> trans-2,3-Dihydroxycinnamate. Reaction R06785. No gene is listed for this step.
3) From the substrate of step 1: trans-Cinnamate => trans-3-Hydroxycinnamate. Reaction R06781. No gene is listed for this step.
4) trans-3-Hydroxycinnamate <=> trans-2,3-Dihydroxycinnamate. trans-3-Hydroxycinnamate + Oxygen + NADH + H+ <=> trans-2,3-Dihydroxycinnamate + H2O + NAD+ (R06787, EC 1.14.13.127). Catalysed by 3-(3-hydroxy-phenyl)propionate hydroxylase: mhpA (MKOR_38630).
5) trans-2,3-Dihydroxycinnamate <=> 2-Hydroxy-6-ketononatrienedioate. Reaction R06788. No gene is listed for this step.
6) 2-Hydroxy-6-ketononatrienedioate <=> 2-Hydroxy-2,4-pentadienoate. Reaction R06789. No gene is listed for this step.
7) 2-Hydroxy-2,4-pentadienoate <=> 4-Hydroxy-2-oxopentanoate. 2-Hydroxy-2,4-pentadienoate + H2O <=> 4-Hydroxy-2-oxopentanoate (R02601, EC 4.2.1.80). Catalysed by 2-keto-4-pentenoate hydratase: hsaE (MKOR_35780).
8) 4-Hydroxy-2-oxopentanoate <=> Acetaldehyde. Acetaldehyde + Pyruvate <=> 4-Hydroxy-2-oxopentanoate (R00750, EC 4.1.3.39). Catalysed by 4-hydroxy 2-oxovalerate aldolase: bphI-2 (MKOR_35810), MKOR_36590.
9) Acetaldehyde <=> Acetyl-CoA. Acetaldehyde + CoA + NAD+ <=> Acetyl-CoA + NADH + H+ (R00228, EC 1.2.1.10). Catalysed by acetaldehyde dehydrogenase: MKOR_35800, mhpF (MKOR_36610).

[Reaction sequence 11 (genes listed for only part of it)]
1) Nitrate <=> Nitrite. Reaction R00798 (narG, MKOR_18840, MKOR_41000, MKOR_00030, narH_1, narH_2, MKOR_18870, MKOR_41050), as in step 1 of reaction sequence 5.
2) Nitrite <=> Nitric oxide. Nitric oxide + H2O + Ferricytochrome c <=> Nitrite + Ferrocytochrome c + H+ (R00783, EC 1.7.2.1). Catalysed by nitrite reductase (NO-forming): MKOR_27910. Alternatively: Nitric oxide + H2O + Oxidized azurin <=> Nitrite + Reduced azurin + H+ (R00785, EC 1.7.2.1). Catalysed by nitrite reductase (NO-forming): MKOR_27910.
3) Nitric oxide <=> Nitrous oxide. 2 Nitric oxide + 2 Ferrocytochrome c + 2 H+ <=> Nitrous oxide + 2 Ferricytochrome c + H2O (R00294, EC 1.7.2.5). Catalysed by nitric oxide reductase subunit B: MKOR_19980.
4) Nitrous oxide <=> Nitrogen. Reaction R02804. No gene is listed for this step.

[Further reactions]
Acetyl-CoA <=> Malonyl-CoA. ATP + Acetyl-CoA + HCO3- <=> ADP + Orthophosphate + Malonyl-CoA (R00742, EC 6.4.1.2). Catalysed by acetyl-CoA carboxylase biotin carboxyl carrier protein: MKOR_19810; acetyl-CoA/propionyl-CoA/long-chain acyl-CoA carboxylase, biotin carboxylase, biotin carboxyl carrier protein: MKOR_20630; acetyl-CoA/propionyl-CoA carboxylase carboxyl transferase subunit: accD6 (MKOR_04690).
3-Hydroxypropionyl-CoA <=> Propenoyl-CoA. 3-Hydroxypropionyl-CoA <=> Propenoyl-CoA + H2O (R03045, EC 4.2.1.17). Catalysed by enoyl-CoA hydratase: MKOR_10200, echA17 (MKOR_18100), echA8 (MKOR_40110); 3-hydroxyacyl-CoA dehydrogenase / enoyl-CoA hydratase / 3-hydroxybutyryl-CoA epimerase: MKOR_00130, fadB (MKOR_37930).
Propanoyl-CoA <=> (S)-Methylmalonyl-CoA. ATP + Propanoyl-CoA + HCO3- <=> ADP + Orthophosphate + (S)-Methylmalonyl-CoA (R01859, EC 6.4.1.3). Catalysed by acetyl-CoA/propionyl-CoA/long-chain acyl-CoA carboxylase, biotin carboxylase, biotin carboxyl carrier protein: MKOR_20630; acetyl-CoA/propionyl-CoA carboxylase carboxyl transferase subunit: accD6; propionyl-CoA/long-chain acyl-CoA carboxylase carboxyl transferase subunit: MKOR_20570; acyl-CoA carboxylase epsilon subunit: MKOR_20580.
(S)-Methylmalonyl-CoA <=> (R)-Methylmalonyl-CoA. (R)-Methylmalonyl-CoA <=> (S)-Methylmalonyl-CoA (R02765, EC 5.1.99.1). Catalysed by methylmalonyl-CoA/ethylmalonyl-CoA epimerase: mce (MKOR_08520).
(R)-Methylmalonyl-CoA <=> Succinyl-CoA (R00833, EC 5.4.99.2). Catalysed by methylmalonyl-CoA mutase: MKOR_09910, mutA (MKOR_09920).
2-Methylfumaryl-CoA <=> 3-Methylfumaryl-CoA (R09283, EC 5.4.1.3). Catalysed by 2-methylfumaryl-CoA isomerase: MKOR_29920.
Crotonoyl-CoA <=> (S)-3-Hydroxybutanoyl-CoA. (S)-3-Hydroxybutanoyl-CoA <=> Crotonoyl-CoA + H2O (R03026, EC 4.2.1.17). Catalysed by enoyl-CoA hydratase: MKOR_10200, echA17, echA8; 3-hydroxyacyl-CoA dehydrogenase / enoyl-CoA hydratase / 3-hydroxybutyryl-CoA epimerase: MKOR_00130, fadB.
(S)-3-Hydroxybutanoyl-CoA <=> Acetoacetyl-CoA. (S)-3-Hydroxybutanoyl-CoA + NAD+ <=> Acetoacetyl-CoA + NADH + H+ (R01975, EC 1.1.1.35). Catalysed by 3-hydroxyacyl-CoA dehydrogenase / enoyl-CoA hydratase / 3-hydroxybutyryl-CoA epimerase: MKOR_00130, fadB.
Acetoacetyl-CoA <=> Acetyl-CoA. 2 Acetyl-CoA <=> CoA + Acetoacetyl-CoA (R00238, EC 2.3.1.16, 2.3.1.9). Catalysed by acetyl-CoA C-acetyltransferase: fadA (MKOR_00140), MKOR_02490, MKOR_05790, MKOR_07890, MKOR_08510, fadA2 (MKOR_28430), MKOR_35940, MKOR_37920, MKOR_39010, MKOR_40140; acetyl-CoA acyltransferase: MKOR_16070, MKOR_28560, fadA6 (MKOR_35510), MKOR_35670, MKOR_40750.
(2S)-Ethylmalonyl-CoA <=> (2R)-Ethylmalonyl-CoA (R09979, EC 5.1.99.1). Catalysed by methylmalonyl-CoA/ethylmalonyl-CoA epimerase: mce.
Oxaloacetate + Acetyl-CoA <=> Citrate. Citrate + CoA <=> Acetyl-CoA + H2O + Oxaloacetate (R00351, EC 2.3.3.1, 2.3.3.5). Catalysed by citrate synthase: MKOR_38210, gltA2 (MKOR_38250); 2-methylcitrate synthase: MKOR_40650.
Isocitrate <=> Oxalosuccinate. Isocitrate + NADP+ <=> Oxalosuccinate + NADPH + H+ (R01899, EC 1.1.1.42). Catalysed by isocitrate dehydrogenase: icd, icd2.
Oxalosuccinate <=> 2-Oxoglutarate. Oxalosuccinate <=> 2-Oxoglutarate + CO2 (R00268, EC 1.1.1.42). Catalysed by isocitrate dehydrogenase: icd, icd2.
2-Oxoglutarate <=> L-Glutamate. L-Glutamate + NADP+ + H2O <=> 2-Oxoglutarate + Ammonia + NADPH + H+ (R00248, EC 1.4.1.13, 1.4.1.4). Catalysed by glutamate dehydrogenase (NADP+): MKOR_39470; glutamate synthase (NADPH) large chain: gltB (MKOR_32470); glutamate synthase (NADPH) small chain: gltD (MKOR_32480).
5-Oxopentanoate <=> Glutarate. 5-Oxopentanoate + NAD+ + H2O <=> Glutarate + NADH + H+ (R02401, EC 1.2.1.20). Catalysed by succinate-semialdehyde dehydrogenase / glutarate-semialdehyde dehydrogenase: MKOR_08580, gabD1 (MKOR_28530), gabD2_2 (MKOR_36050).
Glutaryl-CoA <=> Crotonoyl-CoA. Glutaryl-CoA + Electron-transferring flavoprotein <=> Crotonoyl-CoA + Reduced electron-transferring flavoprotein + CO2 (R02488, EC 1.3.8.6). Catalysed by glutaryl-CoA dehydrogenase: fadE7 (MKOR_26930).
Glycine <=> L-Serine. 5,10-Methylenetetrahydrofolate + Glycine + H2O <=> Tetrahydrofolate + L-Serine (R00945, EC 2.1.2.1). Catalysed by glycine hydroxymethyltransferase: glyA1 (MKOR_40330).
D-Glycerate <=> 2-Phospho-D-glycerate. D-Glycerate + ATP <=> 2-Phospho-D-glycerate + ADP (R08572, EC 2.7.1.165). Catalysed by glycerate 2-kinase: MKOR_05190.
2-Phospho-D-glycerate <=> Phosphoenolpyruvate. 2-Phospho-D-glycerate <=> Phosphoenolpyruvate + H2O (R00658, EC 4.2.1.11). Catalysed by enolase 1/2/3: eno (MKOR_39820).
4-Methylbenzyl alcohol <=> p-Tolualdehyde. 4-Methylbenzyl alcohol + NAD+ <=> p-Tolualdehyde + NADH + H+ (R05282, EC 1.1.1.90). Catalysed by aryl-alcohol dehydrogenase: MKOR_00080.
2-Methylbenzyl alcohol <=> 2-Methylbenzaldehyde. 2-Methylbenzyl alcohol + NAD+ <=> 2-Methylbenzaldehyde + NADH + H+ (R05348, EC 1.1.1.90). Catalysed by aryl-alcohol dehydrogenase: MKOR_00080.
3-Methylbenzyl alcohol <=> 3-Methylbenzaldehyde. 3-Methylbenzyl alcohol + NAD+ <=> 3-Methylbenzaldehyde + NADH + H+ (R05347, EC 1.1.1.90). Catalysed by aryl-alcohol dehydrogenase: MKOR_00080.
5-Carboxy-2-pentenoyl-CoA <=> (3S)-3-Hydroxyadipyl-CoA. 5-Carboxy-2-pentenoyl-CoA + H2O <=> (3S)-3-Hydroxyadipyl-CoA (R06942, EC 4.2.1.17). Catalysed by enoyl-CoA hydratase: MKOR_10200, echA17, echA8; 3-hydroxyacyl-CoA dehydrogenase / enoyl-CoA hydratase / 3-hydroxybutyryl-CoA epimerase: MKOR_00130, fadB.
(3S)-3-Hydroxyadipyl-CoA <=> 3-Oxoadipyl-CoA. (3S)-3-Hydroxyadipyl-CoA + NAD+ <=> 3-Oxoadipyl-CoA + NADH + H+ (R06941, EC 1.1.1.157, 1.1.1.35). Catalysed by 3-hydroxybutyryl-CoA dehydrogenase: MKOR_25510; 3-hydroxyacyl-CoA dehydrogenase / enoyl-CoA hydratase / 3-hydroxybutyryl-CoA epimerase: MKOR_00130, fadB.
3-Oxoadipyl-CoA <=> Succinyl-CoA. Succinyl-CoA + Acetyl-CoA <=> CoA + 3-Oxoadipyl-CoA (R00829, EC 2.3.1.16). Catalysed by acetyl-CoA acyltransferase: MKOR_16070, MKOR_28560, fadA6, MKOR_35670, MKOR_40750.
Acetate <=> Acetyl-CoA. ATP + Acetate + CoA <=> AMP + Diphosphate + Acetyl-CoA (R00235, EC 6.2.1.1). Catalysed by acetyl-CoA synthetase: MKOR_34640.
10-Formyltetrahydrofolate <=> 5,10-Methenyltetrahydrofolate. 5,10-Methenyltetrahydrofolate + H2O <=> 10-Formyltetrahydrofolate + H+ (R01655, EC 3.5.4.9). Catalysed by methylenetetrahydrofolate dehydrogenase (NADP+) / methenyltetrahydrofolate cyclohydrolase: folD (MKOR_21340).
5,10-Methenyltetrahydrofolate <=> 5,10-Methylenetetrahydrofolate. 5,10-Methylenetetrahydrofolate + NADP+ <=> 5,10-Methenyltetrahydrofolate + NADPH (R01220, EC 1.5.1.5). Catalysed by methylenetetrahydrofolate dehydrogenase (NADP+) / methenyltetrahydrofolate cyclohydrolase: folD.
2-Hydroxycyclohexane-1-carbonyl-CoA <=> 2-Oxocyclohexane-1-carbonyl-CoA. 2-Hydroxycyclohexane-1-carbonyl-CoA + NAD+ <=> 2-Oxocyclohexane-1-carbonyl-CoA + NADH + H+ (R05582, EC 1.1.1.-). Catalysed by 2-hydroxycyclohexanecarboxyl-CoA dehydrogenase: MKOR_26920.
3-Oxopropanoate <=> Acetyl-CoA. 3-Oxopropanoate + CoA + NAD+ <=> Acetyl-CoA + CO2 + NADH + H+ (R00705, EC 1.2.1.18, 1.2.1.27). Catalysed by malonate-semialdehyde dehydrogenase (acetylating) / methylmalonate-semialdehyde dehydrogenase: mmsA (MKOR_22270).
3-Oxopropanoate <=> Acetyl-CoA. 3-Oxopropanoate + CoA + NADP+ <=> Acetyl-CoA + CO2 + NADPH + H+ (R00706, EC 1.2.1.18). Catalysed by malonate-semialdehyde dehydrogenase (acetylating) / methylmalonate-semialdehyde dehydrogenase: mmsA.
D-Fructose 6-phosphate <=> D-Fructose 1,6-bisphosphate. ATP + D-Fructose 6-phosphate <=> ADP + D-Fructose 1,6-bisphosphate (R00756, EC 2.7.1.11). Catalysed by ATP-dependent phosphofructokinase / diphosphate-dependent phosphofructokinase: pfkA (MKOR_17880).
Benzyl alcohol <=> Benzaldehyde. Benzyl alcohol + NAD+ <=> Benzaldehyde + NADH + H+ (R01763, EC 1.1.1.90). Catalysed by aryl-alcohol dehydrogenase: MKOR_00080.
4,5-Dihydroxyphthalate <=> 3,4-Dihydroxybenzoate. 4,5-Dihydroxyphthalate <=> 3,4-Dihydroxybenzoate + CO2 (R01635, EC 4.1.1.55). Catalysed by 4,5-dihydroxyphthalate decarboxylase: MKOR_38480.
Thiosulfate <=> Tetrathionate. 2 Thiosulfate + Decylubiquinone <=> Tetrathionate + Decylubiquinol (R07177, EC 1.8.5.2). Catalysed by thiosulfate dehydrogenase (quinone): MKOR_23880.
Acetaldehyde <=> Acetate. Acetaldehyde + NAD+ + H2O <=> Acetate + NADH + H+ (R00710, EC 1.2.1.3). Catalysed by aldehyde dehydrogenase (NAD+): MKOR_28660, MKOR_36500, MKOR_37020.
Acetaldehyde <=> Acetate. Acetaldehyde + NADP+ + H2O <=> Acetate + NADPH + H+ (R00711, EC 1.2.1.-). Catalysed by aldehyde dehydrogenase: MKOR_25660.
Glycolate <=> Glyoxylate. Glycolate + Oxygen <=> Glyoxylate + Hydrogen peroxide (R00475, EC 1.1.3.15). Catalysed by glycolate dehydrogenase FAD-linked subunit: MKOR_01100.
Glycolate <=> Glyoxylate. Glycolate + Acceptor <=> Glyoxylate + Reduced acceptor (R00476, EC 1.1.99.14). Catalysed by glycolate dehydrogenase FAD-linked subunit: MKOR_01100.
Succinate <=> Succinyl-CoA. Succinyl-CoA + Acetate <=> Acetyl-CoA + Succinate (R10343, EC 2.8.3.18). Catalysed by succinyl-CoA:acetate CoA-transferase: MKOR_20430.
(S)-Malate <=> Glyoxylate. (S)-Malate + CoA <=> Acetyl-CoA + H2O + Glyoxylate (R00472, EC 2.3.3.9). Catalysed by malate synthase: glcB (MKOR_08090).
Pyruvate <=> Phosphoenolpyruvate. ATP + Pyruvate <=> ADP + Phosphoenolpyruvate (R00200, EC 2.7.1.40). Catalysed by pyruvate kinase: pyk (MKOR_09290).
Phosphoenolpyruvate <=> Enolpyruvoyl-2-diphospho-5'-guanosine. Phosphoenolpyruvate + GTP <=> Enolpyruvoyl-2-diphospho-5'-guanosine + Diphosphate (R12646, EC 2.7.7.105). Catalysed by 2-phospho-L-lactate/phosphoenolpyruvate guanylyltransferase: cofC.
Enolpyruvoyl-2-diphospho-5'-guanosine + 7,8-Didemethyl-8-hydroxy-5-deazariboflavin <=> Dehydro coenzyme F420-0. Enolpyruvoyl-2-diphospho-5'-guanosine + 7,8-Didemethyl-8-hydroxy-5-deazariboflavin <=> GMP + Dehydro coenzyme F420-0 (R12648, EC 2.7.8.28). Catalysed by LPPG:FO 2-phospho-L-lactate transferase: cofD.
Dehydro coenzyme F420-0 <=> Coenzyme F420-0. Coenzyme F420-0 + FMN <=> Dehydro coenzyme F420-0 + Reduced FMN (R12720, EC 1.3.8.17). Catalysed by dehydro coenzyme F420 reductase / coenzyme F420-0:L-glutamate ligase / coenzyme F420-1:gamma-L-glutamate ligase: fbiB.
Pyruvate <=> Acetyl-CoA. Pyruvate + CoA + NAD+ <=> Acetyl-CoA + CO2 + NADH + H+ (R00209, EC 1.2.1.104). Catalysed by pyruvate dehydrogenase E1 component: aceE (MKOR_04750); dihydrolipoyl dehydrogenase: lpdC (MKOR_25620); pyruvate dehydrogenase E2 component (dihydrolipoyllysine-residue acetyltransferase): MKOR_05100.
Succinate semialdehyde <=> Succinate. Succinate semialdehyde + NAD+ + H2O <=> Succinate + NADH + H+ (R00713, EC 1.2.1.16). Catalysed by succinate-semialdehyde dehydrogenase / glutarate-semialdehyde dehydrogenase: MKOR_08580, gabD1, gabD2_2.
Succinate semialdehyde <=> Succinate. Succinate semialdehyde + NADP+ + H2O <=> Succinate + NADPH + H+ (R00714, EC 1.2.1.16, 1.2.1.79). Catalysed by succinate-semialdehyde dehydrogenase / glutarate-semialdehyde dehydrogenase: MKOR_08580, gabD1, gabD2_2.
(S)-3-Hydroxybutanoyl-CoA <=> Acetoacetyl-CoA. (S)-3-Hydroxybutanoyl-CoA + NADP+ <=> Acetoacetyl-CoA + NADPH + H+ (R01976, EC 1.1.1.157). Catalysed by 3-hydroxybutyryl-CoA dehydrogenase: MKOR_25510.
Oxaloacetate <=> Phosphoenolpyruvate. GTP + Oxaloacetate <=> GDP + Phosphoenolpyruvate + CO2 (R00431, EC 4.1.1.32). Catalysed by phosphoenolpyruvate carboxykinase (GTP): pckG (MKOR_28850).
Oxaloacetate <=> Phosphoenolpyruvate. ITP + Oxaloacetate <=> IDP + Phosphoenolpyruvate + CO2 (R00726, EC 4.1.1.32). Catalysed by phosphoenolpyruvate carboxykinase (GTP): pckG.
Adipyl-CoA <=> 5-Carboxy-2-pentenoyl-CoA. Adipyl-CoA + FAD <=> 5-Carboxy-2-pentenoyl-CoA + FADH2 (R06943, EC 1.3.99.-). Catalysed by acyl-CoA dehydrogenase: MKOR_02470.
L-Glutamate <=> L-Glutamine. 2 L-Glutamate + NADP+ <=> L-Glutamine + 2-Oxoglutarate + NADPH + H+ (R00114, EC 1.4.1.13). Catalysed by glutamate synthase (NADPH) large chain: gltB; glutamate synthase (NADPH) small chain: gltD.
L-Glutamate <=> 2-Oxoglutarate. L-Glutamate + NAD+ + H2O <=> 2-Oxoglutarate + Ammonia + NADH + H+ (R00243, EC 1.4.1.2). Catalysed by glutamate dehydrogenase: gdh (MKOR_02940).
2-Oxoglutarate <=> Succinyl-CoA. 2-Oxoglutarate + CoA + NAD+ <=> Succinyl-CoA + CO2 + NADH + H+ (R08549, EC 1.2.1.105). Catalysed by dihydrolipoyl dehydrogenase: lpdC; multifunctional 2-oxoglutarate metabolism enzyme: kgd (MKOR_01010).
L-Glutamate <=> 4-Aminobutanoate. L-Glutamate <=> 4-Aminobutanoate + CO2 (R00261, EC 4.1.1.15). Catalysed by glutamate decarboxylase: gadB (MKOR_21700).
L-Glutamate <=> L-Glutamyl-tRNA(Glu). tRNA(Glu) + L-Glutamate + ATP <=> L-Glutamyl-tRNA(Glu) + Diphosphate + AMP (R05578, EC 6.1.1.17). Catalysed by glutamyl-tRNA synthetase: gltX (MKOR_17540).
L-Glutamyl-tRNA(Glu) <=> (S)-4-Amino-5-oxopentanoate. L-Glutamyl-tRNA(Glu) + NADPH + H+ <=> (S)-4-Amino-5-oxopentanoate + tRNA(Glu) + NADP+ (R04109, EC 1.2.1.70). Catalysed by glutamyl-tRNA reductase: hemA (MKOR_24670).
(S)-4-Amino-5-oxopentanoate <=> 5-Aminolevulinate. 5-Aminolevulinate <=> (S)-4-Amino-5-oxopentanoate (R02272, EC 5.4.3.8). Catalysed by glutamate-1-semialdehyde 2,1-aminomutase: hemL (MKOR_24520).
5-Aminolevulinate <=> Porphobilinogen. 2 5-Aminolevulinate <=> Porphobilinogen + 2 H2O (R00036, EC 4.2.1.24). Catalysed by porphobilinogen synthase: hemB (MKOR_24640).
Porphobilinogen <=> Hydroxymethylbilane. 4 Porphobilinogen + H2O <=> Hydroxymethylbilane + 4 Ammonia (R00084, EC 2.5.1.61). Catalysed by hydroxymethylbilane synthase: hemC (MKOR_24660).
Hydroxymethylbilane <=> Uroporphyrinogen III. Hydroxymethylbilane <=> Uroporphyrinogen III + H2O (R03165, EC 4.2.1.75). Catalysed by uroporphyrinogen III methyltransferase / synthase: hemD (MKOR_24650).
Uroporphyrinogen III <=> Precorrin 2. 2 S-Adenosyl-L-methionine + Uroporphyrinogen III <=> 2 S-Adenosyl-L-homocysteine + Precorrin 2 (R03194, EC 2.1.1.107). Catalysed by uroporphyrin-III C-methyltransferase / precorrin-2 dehydrogenase / sirohydrochlorin ferrochelatase: cobA (MKOR_16270); uroporphyrinogen III methyltransferase / synthase: hemD.
Precorrin 2 <=> Sirohydrochlorin. Precorrin 2 + NAD+ <=> Sirohydrochlorin + NADH + H+ (R03947, EC 1.3.1.76). Catalysed by uroporphyrin-III C-methyltransferase / precorrin-2 dehydrogenase / sirohydrochlorin ferrochelatase: cobA.
Isocitrate <=> Glyoxylate. Isocitrate <=> Succinate + Glyoxylate (R00479, EC 4.1.3.1). Catalysed by isocitrate/methylisocitrate lyase: aceA_1, aceA_2.

The pathway described above: Microbial metabolism in diverse environments - Mycolicibacillus koreensis
KEGG pathway mkr01120
Class: Pathway map
